Pyruvate metabolism in Staphylococcus aureus subsp aureus CIG1165
Subsystem of AGORA2 Staphylococcus aureus subsp aureus CIG1165, a genome-scale metabolic model of Staphylococcus aureus subsp aureus CIG1165, version 2.01. It holds 22 reactions and 26 genes.

- Aminoacetaldehyde + H2O + NAD+ ⇌ Glycine + 2 H+ + NADH in the cytosol. aldehyde dehydrogenase (aminoacetaldehyde, nad[c]) (EC 1.2.1.3), encoded by DH41_RS16840 or DH41_RS17330.
- (R)-Acetoin + NAD+ → Diacetyl + H+ + NADH in the cytosol. acetoin dehydrogenase (EC 1.1.1.5), encoded by DH41_RS07705.
- CO2 + NADH + Succinyl-CoA → 2-Oxoglutarate + CoA + NAD+ in the cytosol. 2-Oxogluterate synthase (EC 1.2.4.2, 1.8.1.4, 2.3.1.61), encoded by DH41_RS13675 or DH41_RS13670.
- D-Glyceraldehyde + H+ + NADH ⇌ Glycerol + NAD+ in the cytosol. alcohol dehydrogenase (glycerol) (EC 1.1.1.1), encoded by DH41_RS09740 or DH41_RS07815.
- glycerone + Phosphoenolpyruvate → Dihydroxyacetone phosphate + Pyruvate in the cytosol. Dihydroxyacetone phosphotransferase (EC 2.7.1.121), encoded by DH41_RS09960 or DH41_RS09960 or DH41_RS09955 or DH41_RS09950.
- D-lactate + NAD+ ⇌ H+ + NADH + Pyruvate in the cytosol. D-Lactate Dehydrogenase (EC 1.1.1.28), encoded by DH41_RS06215 or DH41_RS06395.
- CoA + Pyruvate → Acetyl-CoA + Formate in the cytosol. pyruvate formate lyase (EC 2.3.1.54), encoded by DH41_RS08175 or DH41_RS08180.
- Acetaldehyde + CoA + NAD+ ⇌ Acetyl-CoA + H+ + NADH in the cytosol. acetaldehyde dehydrogenase (acetylating) (EC 1.2.1.10), encoded by DH41_RS07815.
- Acetyl-CoA + Carboxybiotin-carboxyl-carrier protein → Holocarboxylase (biotin covalent bound to Lys residue of apoC) + Malonyl-CoA in the cytosol. Acetyl-CoA:carbon-dioxide ligase (ADP-forming) (EC 6.4.1.2), encoded by DH41_RS15380 and DH41_RS15375.
- Acetyl-CoA + phosphate ⇌ Acetyl phosphate + CoA in the cytosol. phosphotransacetylase (EC 2.3.1.8), encoded by DH41_RS09655.
- Acetate + ATP ⇌ Acetyl phosphate + ADP in the cytosol. acetate kinase (EC 2.7.2.1), encoded by DH41_RS15430.
- Acetyl phosphate + H2O → Acetate + H+ + phosphate in the cytosol. acylphosphatase (2) (EC 3.6.1.7), encoded by DH41_RS13630.
- H2O + Pyruvate + Ubiquinone-8 → Acetate + CO2 + Ubiquinol-8 in the cytosol. pyruvate oxidase (EC 1.2.2.2), encoded by DH41_RS06290 or DH41_RS06290.
- H+ + Pyruvate → Acetaldehyde + CO2 in the cytosol. pyruvate decarboxylase (EC 4.1.1.1), encoded by DH41_RS08000.
- H2O + (R)-S-lactoylglutathionate(1-) → Reduced glutathione + H+ + D-lactate in the cytosol. Hydroxyacylglutathione Hydrolase (EC 3.1.2.6), encoded by DH41_RS14620.
- 2 Ferricytochrome c + D-lactate → 2 Ferrocytochrome C + 2 H+ + Pyruvate in the cytosol. D-Lactate dehydrogenase irreversible (EC 1.1.2.4, 1.1.2.5), encoded by DH41_RS06215 or DH41_RS06395.
- D-lactate + Ubiquinone-8 → Pyruvate + Ubiquinol-8 in the cytosol. D-lactate dehydrogenase (EC 1.1.2.4), encoded by DH41_RS06215 or DH41_RS06395.
- H2O + (S)-lactaldehyde + NAD+ → 2 H+ + L-lactate + NADH in the cytosol. Lactaldehyde Dehydrogenase (EC 1.2.1.22), encoded by DH41_RS07905.
- 2 Ferricytochrome c + L-lactate → 2 Ferrocytochrome C + 2 H+ + Pyruvate in the cytosol. L-Lactate dehydrogenase, irreversible, encoded by DH41_RS06605 or DH41_RS08250.
- L-lactate + Ubiquinone-8 → Pyruvate + Ubiquinol-8 in the cytosol. L-Lactate dehydrogenase (ubiquinone) (EC 1.1.2.3), encoded by DH41_RS08250 or DH41_RS06605.
- L-lactate + Menaquinone 8 → Menaquinol 8 + Pyruvate in the cytosol. L-Lactate dehydrogenase (menaquinone) (EC 1.1.2.3), encoded by DH41_RS08250 or DH41_RS06605.
- L-malate + NADP+ → CO2 + NADPH + Pyruvate in the cytosol. Malic Enzyme (NADP) (EC 1.1.1.40), encoded by DH41_RS15385.